Pathway: Ribosome - Psychromonas sp. GE-S-Ul-11
KEGG pathway psys03010
Organism: Psychromonas sp. GE-S-Ul-11 (Prokaryotes > Bacteria > other Gammaproteobacteria > Psychromonas)
Projected from a reference pathway through KEGG orthologs, so not all of it need apply to this organism.
Only part of this genome's gene assignments is listed here.
Class: Genetic Information Processing > Translation

## Genes
rplJ (ACJ3XG_10270): large subunit ribosomal protein L10 [K02864]
rplK (ACJ3XG_10260): large subunit ribosomal protein L11 [K02867]
rplN (ACJ3XG_06920): large subunit ribosomal protein L14 [K02874]
rplP (ACJ3XG_06935): large subunit ribosomal protein L16 [K02878]
rplT (ACJ3XG_00215): large subunit ribosomal protein L20 [K02887]
rplU (ACJ3XG_12080): large subunit ribosomal protein L21 [K02888]
rplX (ACJ3XG_06915): large subunit ribosomal protein L24 [K02895]
rpmB (ACJ3XG_07580): large subunit ribosomal protein L28 [K02902]
rplC (ACJ3XG_06970): large subunit ribosomal protein L3 [K02906]
rpmD (ACJ3XG_06880): large subunit ribosomal protein L30 [K02907]
rpmG (ACJ3XG_07575): large subunit ribosomal protein L33 [K02913]
rpmH (ACJ3XG_07305): 50S ribosomal protein L34 [K02914]
rpmJ (ACJ3XG_06865): large subunit ribosomal protein L36 [K02919]
ykgO (ACJ3XG_13795): large subunit ribosomal protein L36 [K02919]
rplE (ACJ3XG_06910): large subunit ribosomal protein L5 [K02931]
rpsA (ACJ3XG_04715): small subunit ribosomal protein S1 [K02945]
rpsL (ACJ3XG_10470): small subunit ribosomal protein S12 [K02950]
rpsN (ACJ3XG_06905): small subunit ribosomal protein S14 [K02954]
rpsR (ACJ3XG_10590): small subunit ribosomal protein S18 [K02963]
rpsS (ACJ3XG_06950): small subunit ribosomal protein S19 [K02965]
rpsB (ACJ3XG_04620): small subunit ribosomal protein S2 [K02967]
rpsU (ACJ3XG_12010): small subunit ribosomal protein S21 [K02970]
rpsD (ACJ3XG_06850): small subunit ribosomal protein S4 [K02986]
rpsE (ACJ3XG_06885): small subunit ribosomal protein S5 [K02988]
rpsG (ACJ3XG_10475): small subunit ribosomal protein S7 [K02992]
rpsI (ACJ3XG_04335): small subunit ribosomal protein S9 [K02996]
